Pathway: Carbon metabolism - Gimesia benthica
KEGG pathway gim01200
Organism: Gimesia benthica (Prokaryotes > Bacteria > Planctomycetota > Gimesia)
Genes are placed on KEGG's reference pathway by orthology. The organism may not use every step.
Class: Pathway map

[Pentose phosphate pathway (Pentose phosphate cycle) (module M00004, complete in this genome)]
1. beta-D-Glucose 6-phosphate => D-Glucono-1,5-lactone 6-phosphate. beta-D-Glucose 6-phosphate + NADP+ <=> D-Glucono-1,5-lactone 6-phosphate + NADPH + H+ (R02736, EC 1.1.1.363, 1.1.1.49). Catalysed by glucose-6-phosphate 1-dehydrogenase: zwf (F1728_18850). Alternatively: beta-D-Glucose 6-phosphate + NAD+ <=> D-Glucono-1,5-lactone 6-phosphate + NADH + H+ (R10907, EC 1.1.1.363). Catalysed by glucose-6-phosphate 1-dehydrogenase: zwf.
2. D-Glucono-1,5-lactone 6-phosphate => 6-Phospho-D-gluconate. D-Glucono-1,5-lactone 6-phosphate + H2O <=> 6-Phospho-D-gluconate (R02035, EC 3.1.1.31). Catalysed by 6-phosphogluconolactonase: F1728_02835, F1728_21505, F1728_29015, F1728_29740.
3. 6-Phospho-D-gluconate => D-Ribulose 5-phosphate. 6-Phospho-D-gluconate + NADP+ <=> D-Ribulose 5-phosphate + CO2 + NADPH + H+ (R01528, EC 1.1.1.44). Catalysed by 6-phosphogluconate dehydrogenase: gnd (F1728_02880). Alternatively: 6-Phospho-D-gluconate + NAD+ <=> D-Ribulose 5-phosphate + CO2 + NADH + H+ (R10221, EC 1.1.1.343). Catalysed by 6-phosphogluconate dehydrogenase: gnd.
4. D-Ribulose 5-phosphate <=> D-Xylulose 5-phosphate (R01529, EC 5.1.3.1). Catalysed by ribulose-phosphate 3-epimerase: rpe (F1728_01890).
5. From the product of step 3: D-Ribulose 5-phosphate <=> D-Ribose 5-phosphate. D-Ribose 5-phosphate <=> D-Ribulose 5-phosphate (R01056, EC 5.3.1.6). Catalysed by ribose 5-phosphate isomerase B: rpiB (F1728_08745), rpiB (F1728_10605).
6. D-Ribose 5-phosphate + D-Xylulose 5-phosphate <=> Sedoheptulose 7-phosphate + D-Glyceraldehyde 3-phosphate. Sedoheptulose 7-phosphate + D-Glyceraldehyde 3-phosphate <=> D-Ribose 5-phosphate + D-Xylulose 5-phosphate (R01641, EC 2.2.1.1). Catalysed by transketolase: F1728_17655, F1728_17660.
7. Sedoheptulose 7-phosphate + D-Glyceraldehyde 3-phosphate <=> D-Erythrose 4-phosphate + D-Fructose 6-phosphate (R08575, EC 2.2.1.2). Catalysed by transaldolase: tal (F1728_20040).
8. D-Erythrose 4-phosphate + D-Xylulose 5-phosphate <=> D-Fructose 6-phosphate + D-Glyceraldehyde 3-phosphate. D-Fructose 6-phosphate + D-Glyceraldehyde 3-phosphate <=> D-Erythrose 4-phosphate + D-Xylulose 5-phosphate (R01067, EC 2.2.1.1). Catalysed by transketolase: F1728_17655, F1728_17660.
9. D-Fructose 6-phosphate <=> alpha-D-Glucose 6-phosphate. alpha-D-Glucose 6-phosphate <=> D-Fructose 6-phosphate (R13199, EC 5.3.1.9). Catalysed by glucose-6-phosphate isomerase: F1728_12505.
10. alpha-D-Glucose 6-phosphate <=> beta-D-Glucose 6-phosphate (R02739, EC 5.3.1.9). Catalysed by glucose-6-phosphate isomerase: F1728_12505.

[Glycolysis (Embden-Meyerhof pathway), glucose => pyruvate (module M00001, complete in this genome)]
1. alpha-D-Glucose => alpha-D-Glucose 6-phosphate. ATP + alpha-D-Glucose <=> ADP + alpha-D-Glucose 6-phosphate (R01786, EC 2.7.1.2). Catalysed by glucokinase: F1728_16360, F1728_21025.
2. alpha-D-Glucose 6-phosphate <=> D-Fructose 6-phosphate. Reaction R13199 (F1728_12505), as in step 9 of module M00004.
3. D-Fructose 6-phosphate => D-Fructose 1,6-bisphosphate. ATP + D-Fructose 6-phosphate <=> ADP + D-Fructose 1,6-bisphosphate (R00756, EC 2.7.1.11). Catalysed by ATP-dependent phosphofructokinase / diphosphate-dependent phosphofructokinase: F1728_02870, F1728_12380, F1728_30825.
4. D-Fructose 1,6-bisphosphate <=> Glycerone phosphate + D-Glyceraldehyde 3-phosphate (R01068, EC 4.1.2.13). Catalysed by fructose-bisphosphate aldolase, class I: F1728_23590; fructose-bisphosphate aldolase, class II: fbaA (F1728_09525); fructose-bisphosphate aldolase, class I: F1728_15280.
5. Glycerone phosphate <=> D-Glyceraldehyde 3-phosphate. D-Glyceraldehyde 3-phosphate <=> Glycerone phosphate (R01015, EC 5.3.1.1). Catalysed by triosephosphate isomerase (TIM): F1728_03920.
6. D-Glyceraldehyde 3-phosphate <=> 3-Phospho-D-glyceroyl phosphate. D-Glyceraldehyde 3-phosphate + Orthophosphate + NAD+ <=> 3-Phospho-D-glyceroyl phosphate + NADH + H+ (R01061, EC 1.2.1.12). Catalysed by glyceraldehyde 3-phosphate dehydrogenase (phosphorylating): gap (F1728_01885).
7. 3-Phospho-D-glyceroyl phosphate <=> 3-Phospho-D-glycerate. ATP + 3-Phospho-D-glycerate <=> ADP + 3-Phospho-D-glyceroyl phosphate (R01512, EC 2.7.2.3). Catalysed by phosphoglycerate kinase: F1728_11695.
8. 3-Phospho-D-glycerate <=> 2-Phospho-D-glycerate. 2-Phospho-D-glycerate <=> 3-Phospho-D-glycerate (R01518, EC 5.4.2.12). Catalysed by 2,3-bisphosphoglycerate-independent phosphoglycerate mutase: F1728_14415, F1728_20670.
9. 2-Phospho-D-glycerate <=> Phosphoenolpyruvate. 2-Phospho-D-glycerate <=> Phosphoenolpyruvate + H2O (R00658, EC 4.2.1.11). Catalysed by enolase 1/2/3: F1728_14755, F1728_29145.
10. Phosphoenolpyruvate => Pyruvate. ATP + Pyruvate <=> ADP + Phosphoenolpyruvate (R00200, EC 2.7.1.40). Catalysed by pyruvate kinase: pyk (F1728_14655).

[Citrate cycle (TCA cycle, Krebs cycle) (module M00009, complete in this genome)]
1. Acetyl-CoA + Oxaloacetate <=> Citrate. Citrate + CoA <=> Acetyl-CoA + H2O + Oxaloacetate (R00351, EC 2.3.3.1). Catalysed by citrate synthase: F1728_17315, F1728_21405.
2. Citrate => Isocitrate. Citrate <=> cis-Aconitate + H2O (R01325, EC 4.2.1.3). Catalysed by aconitate hydratase: acnA (F1728_08670), F1728_23930. Then: Isocitrate <=> cis-Aconitate + H2O (R01900, EC 4.2.1.3). Catalysed by aconitate hydratase: acnA, F1728_23930. Alternatively: Citrate <=> Isocitrate (R01324, EC 4.2.1.3). Catalysed by aconitate hydratase: acnA, F1728_23930.
3. Isocitrate <=> 2-Oxoglutarate. Isocitrate + NAD+ <=> 2-Oxoglutarate + CO2 + NADH + H+ (R00709, EC 1.1.1.41). Catalysed by isocitrate dehydrogenase (NAD+): F1728_14240.
4. 2-Oxoglutarate + Enzyme N6-(lipoyl)lysine => [Dihydrolipoyllysine-residue succinyltransferase] S-succinyldihydrolipoyllysine. 2-Oxoglutarate + Thiamin diphosphate <=> 3-Carboxy-1-hydroxypropyl-ThPP + CO2 (R00621, EC 1.2.4.2). Catalysed by 2-oxoglutarate dehydrogenase E1 component: F1728_26350. Then: 3-Carboxy-1-hydroxypropyl-ThPP + Enzyme N6-(lipoyl)lysine <=> [Dihydrolipoyllysine-residue succinyltransferase] S-succinyldihydrolipoyllysine + Thiamin diphosphate (R03316, EC 1.2.4.2). Catalysed by 2-oxoglutarate dehydrogenase E1 component: F1728_26350. Alternatively: 2-Oxoglutarate + Enzyme N6-(lipoyl)lysine <=> [Dihydrolipoyllysine-residue succinyltransferase] S-succinyldihydrolipoyllysine + CO2 (R01700, EC 1.2.4.2). Catalysed by 2-oxoglutarate dehydrogenase E1 component: F1728_26350.
5. [Dihydrolipoyllysine-residue succinyltransferase] S-succinyldihydrolipoyllysine => Succinyl-CoA + Enzyme N6-(dihydrolipoyl)lysine. Succinyl-CoA + Enzyme N6-(dihydrolipoyl)lysine <=> CoA + [Dihydrolipoyllysine-residue succinyltransferase] S-succinyldihydrolipoyllysine (R02570, EC 2.3.1.61). Catalysed by 2-oxoglutarate dehydrogenase E2 component (dihydrolipoamide succinyltransferase): odhB (F1728_22605).
6. Enzyme N6-(dihydrolipoyl)lysine => Enzyme N6-(lipoyl)lysine. Enzyme N6-(dihydrolipoyl)lysine + NAD+ <=> Enzyme N6-(lipoyl)lysine + NADH + H+ (R07618, EC 1.8.1.4). Catalysed by dihydrolipoyl dehydrogenase: lpdA (F1728_22600), lpdA (F1728_28310).
- Alternative to steps 4-5: 2-Oxoglutarate <=> Succinyl-CoA. 2 Reduced ferredoxin + Succinyl-CoA + CO2 + 2 H+ <=> 2 Oxidized ferredoxin + 2-Oxoglutarate + CoA (R01197, EC 1.2.7.11, 1.2.7.3). Catalysed by 2-oxoglutarate/2-oxoacid ferredoxin oxidoreductase subunit alpha: F1728_17620; 2-oxoglutarate/2-oxoacid ferredoxin oxidoreductase subunit beta: F1728_17625.
7. Succinyl-CoA <=> Succinate. ATP + Succinate + CoA <=> ADP + Orthophosphate + Succinyl-CoA (R00405, EC 6.2.1.5). Catalysed by succinyl-CoA synthetase alpha subunit: sucD (F1728_08080); succinyl-CoA synthetase beta subunit: sucC (F1728_08085).
8. Succinate <=> Fumarate. Quinone + Succinate <=> Hydroquinone + Fumarate (R02164, EC 1.3.5.1). Catalysed by succinate dehydrogenase flavoprotein subunit: F1728_08395; succinate dehydrogenase iron-sulfur subunit: F1728_08390; succinate dehydrogenase cytochrome b subunit: F1728_08400.
9. Fumarate <=> (S)-Malate. (S)-Malate <=> Fumarate + H2O (R01082, EC 4.2.1.2). Catalysed by fumarate hydratase, class II: F1728_12925.
10. (S)-Malate <=> Oxaloacetate. (S)-Malate + NAD+ <=> Oxaloacetate + NADH + H+ (R00342, EC 1.1.1.37). Catalysed by malate dehydrogenase: F1728_28295.

[Glycine cleavage system (module M00621, complete in this genome)]
1. Glycine + Lipoylprotein <=> [Protein]-S8-aminomethyldihydrolipoyllysine + CO2 (R03425, EC 1.4.4.2). Catalysed by glycine cleavage system P protein (glycine dehydrogenase) subunit 1: F1728_08755; glycine cleavage system P protein (glycine dehydrogenase) subunit 2: F1728_08760.
2. [Protein]-S8-aminomethyldihydrolipoyllysine + Tetrahydrofolate <=> Dihydrolipoylprotein + 5,10-Methylenetetrahydrofolate + Ammonia (R04125, EC 2.1.2.10). Catalysed by glycine cleavage system T protein (aminomethyltransferase): gcvT (F1728_08385).
3. Dihydrolipoylprotein => Lipoylprotein. Dihydrolipoylprotein + NAD+ <=> Lipoylprotein + NADH + H+ (R03815, EC 1.8.1.4). Catalysed by dihydrolipoyl dehydrogenase: lpdA.
4. From the substrate of step 2: Glycine + Tetrahydrofolate => Ammonia + 5,10-Methylenetetrahydrofolate. Glycine + Tetrahydrofolate + NAD+ <=> 5,10-Methylenetetrahydrofolate + Ammonia + CO2 + NADH + H+ (R01221, EC 1.4.1.27). Catalysed by glycine cleavage system P protein (glycine dehydrogenase) subunit 1: F1728_08755; glycine cleavage system P protein (glycine dehydrogenase) subunit 2: F1728_08760; dihydrolipoyl dehydrogenase: lpdA; glycine cleavage system T protein (aminomethyltransferase): gcvT; glycine cleavage system H protein: gcvH (F1728_08750), F1728_21665.

[Cysteine biosynthesis, serine => cysteine (module M00021, complete in this genome)]
1. L-Serine => O-Acetyl-L-serine. L-Serine + Acetyl-CoA <=> O-Acetyl-L-serine + CoA (R00586, EC 2.3.1.30). Catalysed by serine O-acetyltransferase: F1728_16760, F1728_29780.
2. O-Acetyl-L-serine + Hydrogen sulfide => L-Cysteine. O-Acetyl-L-serine + Hydrogen sulfide <=> L-Cysteine + Acetate (R00897, EC 2.5.1.47). Catalysed by cysteine synthase: cysK (F1728_15855).

[Phosphate acetyltransferase-acetate kinase pathway, acetyl-CoA => acetate (module M00579, complete in this genome)]
1. Acetyl-CoA <=> Acetyl phosphate. Acetyl-CoA + Orthophosphate <=> CoA + Acetyl phosphate (R00230, EC 2.3.1.8). Catalysed by putative phosphotransacetylase: F1728_18190.
2. Acetyl phosphate <=> Acetate. ATP + Acetate <=> ADP + Acetyl phosphate (R00315, EC 2.7.2.1). Catalysed by acetate kinase: F1728_04630, F1728_18205, F1728_27605.

[Reductive citrate cycle (Arnon-Buchanan cycle) (module M00173, partly present)]
1. Acetyl-CoA <=> Pyruvate. 2 Reduced ferredoxin + Acetyl-CoA + CO2 + 2 H+ <=> 2 Oxidized ferredoxin + Pyruvate + CoA (R01196, EC 1.2.7.11). Catalysed by 2-oxoglutarate/2-oxoacid ferredoxin oxidoreductase subunit alpha: F1728_17620; 2-oxoglutarate/2-oxoacid ferredoxin oxidoreductase subunit beta: F1728_17625.
2. Pyruvate => Phosphoenolpyruvate. ATP + Pyruvate + H2O <=> AMP + Phosphoenolpyruvate + Orthophosphate (R00199, EC 2.7.9.2). Catalysed by pyruvate, water dikinase: F1728_02530, ppsA (F1728_26665). Alternatively: ATP + Pyruvate + Orthophosphate <=> AMP + Phosphoenolpyruvate + Diphosphate (R00206, EC 2.7.9.1). Catalysed by pyruvate, orthophosphate dikinase: F1728_08975.
3. Phosphoenolpyruvate => Oxaloacetate. Orthophosphate + Oxaloacetate <=> H2O + Phosphoenolpyruvate + CO2 (R00345, EC 4.1.1.31). Catalysed by phosphoenolpyruvate carboxylase: F1728_04970.
- Alternative to steps 2-3: Pyruvate => Oxaloacetate. ATP + Pyruvate + HCO3- <=> ADP + Orthophosphate + Oxaloacetate (R00344, EC 6.4.1.1). Catalysed by pyruvate carboxylase: F1728_21610.
4. Oxaloacetate <=> (S)-Malate. Reaction R00342 (F1728_28295), as in step 10 of module M00009.
5. (S)-Malate <=> Fumarate. Reaction R01082 (F1728_12925), as in step 9 of module M00009.
6. Fumarate <=> Succinate. Reaction R02164 (F1728_08395, F1728_08390, F1728_08400), as in step 8 of module M00009.
7. Succinate <=> Succinyl-CoA. Reaction R00405 (sucD, sucC), as in step 7 of module M00009.
8. Succinyl-CoA <=> 2-Oxoglutarate. Reaction R01197 (F1728_17620, F1728_17625), as in the alternative to steps 4-5 of module M00009.
9. 2-Oxoglutarate <=> Isocitrate. Reaction R00267. No gene is listed for this step.
10. Isocitrate => cis-Aconitate. Reaction R01900 (acnA, F1728_23930), as in step 2 of module M00009.
11. cis-Aconitate => Citrate. Reaction R01325 (acnA, F1728_23930), as in step 2 of module M00009.
12. Citrate => (3S)-Citryl-CoA. Reaction R01322. No gene is listed for this step.
13. (3S)-Citryl-CoA => Oxaloacetate + Acetyl-CoA. Reaction R00354. No gene is listed for this step.

[Formaldehyde assimilation, serine pathway (module M00346, partly present)]
1. Glycine => L-Serine. 5,10-Methylenetetrahydrofolate + Glycine + H2O <=> Tetrahydrofolate + L-Serine (R00945, EC 2.1.2.1). Catalysed by glycine hydroxymethyltransferase: F1728_03140.
2. L-Serine => Hydroxypyruvate. L-Serine + Glyoxylate <=> Hydroxypyruvate + Glycine (R00588, EC 2.6.1.45). Catalysed by alanine-glyoxylate transaminase / serine-glyoxylate transaminase / serine-pyruvate transaminase: F1728_20835.
3. Hydroxypyruvate => D-Glycerate. Reaction R01388. No gene is listed for this step.
4. D-Glycerate => 2-Phospho-D-glycerate. D-Glycerate + ATP <=> 2-Phospho-D-glycerate + ADP (R08572, EC 2.7.1.165). Catalysed by glycerate 2-kinase: F1728_09560.
5. 2-Phospho-D-glycerate <=> Phosphoenolpyruvate. Reaction R00658 (F1728_14755, F1728_29145), as in step 9 of module M00001.
6. Phosphoenolpyruvate => Oxaloacetate. Reaction R00345 (F1728_04970), as in step 3 of module M00173.
7. Oxaloacetate <=> (S)-Malate. Reaction R00342 (F1728_28295), as in step 10 of module M00009.
8. (S)-Malate => L-Malyl-CoA. Reaction R01256. No gene is listed for this step.
9. L-Malyl-CoA <=> Glyoxylate. Reaction R00473. No gene is listed for this step.
10. Glyoxylate => Glycine. Reaction R00588 (F1728_20835), as in step 2 of module M00346.

[Semi-phosphorylative Entner-Doudoroff pathway, gluconate => glycerate-3P (module M00308, partly present)]
1. D-Gluconic acid => 2-Dehydro-3-deoxy-D-gluconate. Reaction R01538. No gene is listed for this step.
2. 2-Dehydro-3-deoxy-D-gluconate => 2-Dehydro-3-deoxy-6-phospho-D-gluconate. ATP + 2-Dehydro-3-deoxy-D-gluconate <=> ADP + 2-Dehydro-3-deoxy-6-phospho-D-gluconate (R01541, EC 2.7.1.45). Catalysed by 2-dehydro-3-deoxygluconokinase: F1728_15955.
3. 2-Dehydro-3-deoxy-6-phospho-D-gluconate <=> D-Glyceraldehyde 3-phosphate + Pyruvate (R05605, EC 4.1.2.14). Catalysed by 2-dehydro-3-deoxyphosphogluconate aldolase / (4S)-4-hydroxy-2-oxoglutarate aldolase: F1728_02215.
4. D-Glyceraldehyde 3-phosphate <=> 3-Phospho-D-glyceroyl phosphate. Reaction R01061 (gap), as in step 6 of module M00001.
5. 3-Phospho-D-glyceroyl phosphate <=> 3-Phospho-D-glycerate. Reaction R01512 (F1728_11695), as in step 7 of module M00001.

[Serine biosynthesis, glycerate-3P => serine (module M00020, partly present)]
1. 3-Phospho-D-glycerate => 3-Phosphonooxypyruvate. 3-Phospho-D-glycerate + NAD+ <=> 3-Phosphonooxypyruvate + NADH + H+ (R01513, EC 1.1.1.95). Catalysed by D-3-phosphoglycerate dehydrogenase / 2-oxoglutarate reductase: F1728_12150, F1728_23250.
2. 3-Phosphonooxypyruvate => O-Phospho-L-serine. O-Phospho-L-serine + 2-Oxoglutarate <=> 3-Phosphonooxypyruvate + L-Glutamate (R04173, EC 2.6.1.52). Catalysed by phosphoserine aminotransferase: serC (F1728_28810).
3. O-Phospho-L-serine => L-Serine. Reaction R00582. No gene is listed for this step.

[Further reactions]
- Acetyl-CoA => Malonyl-CoA. ATP + Acetyl-CoA + HCO3- <=> ADP + Orthophosphate + Malonyl-CoA (R00742, EC 6.4.1.2). Catalysed by acetyl-CoA carboxylase, biotin carboxylase subunit: accC (F1728_12385); acetyl-CoA carboxylase carboxyl transferase subunit alpha: F1728_03530; acetyl-CoA carboxylase biotin carboxyl carrier protein: accB (F1728_12390).
- Acetoacetyl-CoA <=> Acetyl-CoA. 2 Acetyl-CoA <=> CoA + Acetoacetyl-CoA (R00238, EC 2.3.1.9). Catalysed by acetyl-CoA C-acetyltransferase: F1728_28130.
- D-Erythrose 4-phosphate + Glycerone phosphate => Sedoheptulose 1,7-bisphosphate. Sedoheptulose 1,7-bisphosphate <=> Glycerone phosphate + D-Erythrose 4-phosphate (R01829, EC 4.1.2.13). Catalysed by fructose-bisphosphate aldolase, class I: F1728_23590; fructose-bisphosphate aldolase, class II: fbaA; fructose-bisphosphate aldolase, class I: F1728_15280.
- Hydrogen peroxide => Oxygen. 2 Hydrogen peroxide <=> Oxygen + 2 H2O (R00009, EC 1.11.1.6). Catalysed by catalase: F1728_05840.
- Glyoxylate + L-Glutamate => 2-Oxoglutarate + Glycine. Glycine + 2-Oxoglutarate <=> Glyoxylate + L-Glutamate (R00372, EC 2.6.1.44). Catalysed by alanine-glyoxylate transaminase / serine-glyoxylate transaminase / serine-pyruvate transaminase: F1728_20835.
- Glyoxylate => Glycine. L-Alanine + Glyoxylate <=> Pyruvate + Glycine (R00369, EC 2.6.1.44). Catalysed by alanine-glyoxylate transaminase / serine-glyoxylate transaminase / serine-pyruvate transaminase: F1728_20835.
- (S)-Malate <=> Pyruvate. (S)-Malate + NAD+ <=> Pyruvate + CO2 + NADH + H+ (R00214, EC 1.1.1.38). Catalysed by malate dehydrogenase (oxaloacetate-decarboxylating): F1728_18570.
- CO2 <=> Formylmethanofuran. Formylmethanofuran + 2 Oxidized ferredoxin + H2O <=> Methanofuran + 2 Reduced ferredoxin + CO2 + 2 H+ (R03015, EC 1.2.7.12). Catalysed by formylmethanofuran dehydrogenase subunit A: F1728_26865; formylmethanofuran dehydrogenase subunit B: F1728_01020; formylmethanofuran dehydrogenase subunit C: F1728_04065.
- Formylmethanofuran => 5-Formyl-5,6,7,8-tetrahydromethanopterin. Formylmethanofuran + 5,6,7,8-Tetrahydromethanopterin <=> Methanofuran + 5-Formyl-5,6,7,8-tetrahydromethanopterin (R03390, EC 2.3.1.101). Catalysed by formylmethanofuran--tetrahydromethanopterin N-formyltransferase: fhcD (F1728_26355).
- 5-Formyl-5,6,7,8-tetrahydromethanopterin <=> 5,10-Methenyltetrahydromethanopterin. 5,10-Methenyltetrahydromethanopterin + H2O <=> 5-Formyl-5,6,7,8-tetrahydromethanopterin + H+ (R03464, EC 3.5.4.27). Catalysed by methenyltetrahydromethanopterin cyclohydrolase: F1728_08720.
- Acetate => Acetyl-CoA. ATP + Acetate + CoA <=> AMP + Diphosphate + Acetyl-CoA (R00235, EC 6.2.1.1). Catalysed by acetyl-CoA synthetase: acs (F1728_13310), F1728_28125.
- Formate + Tetrahydrofolate => 10-Formyltetrahydrofolate. Tetrahydrofolate + Formate + ATP <=> ADP + Orthophosphate + 10-Formyltetrahydrofolate (R00943, EC 6.3.4.3). Catalysed by formate--tetrahydrofolate ligase: F1728_20740.
- 10-Formyltetrahydrofolate => 5,10-Methenyltetrahydrofolate. 5,10-Methenyltetrahydrofolate + H2O <=> 10-Formyltetrahydrofolate + H+ (R01655, EC 3.5.4.9). Catalysed by methylenetetrahydrofolate dehydrogenase (NADP+) / methenyltetrahydrofolate cyclohydrolase: folD (F1728_26090).
- 5,10-Methenyltetrahydrofolate => 5,10-Methylenetetrahydrofolate. 5,10-Methylenetetrahydrofolate + NADP+ <=> 5,10-Methenyltetrahydrofolate + NADPH (R01220, EC 1.5.1.5). Catalysed by methylenetetrahydrofolate dehydrogenase (NADP+) / methenyltetrahydrofolate cyclohydrolase: folD.
- 5,10-Methylenetetrahydrofolate => 5-Methyltetrahydrofolate. 5-Methyltetrahydrofolate + NAD+ <=> 5,10-Methylenetetrahydrofolate + NADH + H+ (R07168, EC 1.5.1.54). Catalysed by methylenetetrahydrofolate reductase (NADH): metF (F1728_14120).
- D-Ribulose 5-phosphate + Formaldehyde <=> D-arabino-Hex-3-ulose 6-phosphate (R05338, EC 4.1.2.43). Catalysed by 3-hexulose-6-phosphate synthase: F1728_15900.
- Oxaloacetate => Phosphoenolpyruvate. ATP + Oxaloacetate <=> ADP + Phosphoenolpyruvate + CO2 (R00341, EC 4.1.1.49). Catalysed by phosphoenolpyruvate carboxykinase (ATP): pckA (F1728_04050).
- D-Ribose 5-phosphate <=> 5-Phospho-alpha-D-ribose 1-diphosphate. ATP + D-Ribose 5-phosphate <=> AMP + 5-Phospho-alpha-D-ribose 1-diphosphate (R01049, EC 2.7.6.1). Catalysed by ribose-phosphate pyrophosphokinase: F1728_23325, F1728_28805.
- 2-Oxoglutarate <=> L-Glutamate. L-Glutamate + NADP+ + H2O <=> 2-Oxoglutarate + Ammonia + NADPH + H+ (R00248, EC 1.4.1.3). Catalysed by glutamate dehydrogenase (NAD(P)+): F1728_06765, F1728_08295.
- (Z)-But-2-ene-1,2,3-tricarboxylate <=> (2S,3R)-3-Hydroxybutane-1,2,3-tricarboxylate. (2S,3R)-3-Hydroxybutane-1,2,3-tricarboxylate <=> (Z)-But-2-ene-1,2,3-tricarboxylate + H2O (R04425, EC 4.2.1.99). Catalysed by aconitate hydratase A / 2-methylisocitrate dehydratase: acnA.
- Pyruvate => Acetyl-CoA. Pyruvate + CoA + NAD+ <=> Acetyl-CoA + CO2 + NADH + H+ (R00209, EC 1.2.1.104). Catalysed by pyruvate dehydrogenase E1 component: aceE (F1728_28320); dihydrolipoyl dehydrogenase: lpdA; pyruvate dehydrogenase E2 component (dihydrolipoyllysine-residue acetyltransferase): F1728_28315.
- 2-Oxoglutarate => Succinyl-CoA. 2-Oxoglutarate + CoA + NAD+ <=> Succinyl-CoA + CO2 + NADH + H+ (R08549, EC 1.2.1.105). Catalysed by 2-oxoglutarate dehydrogenase E1 component: F1728_26350; dihydrolipoyl dehydrogenase: lpdA; 2-oxoglutarate dehydrogenase E2 component (dihydrolipoamide succinyltransferase): odhB.
- alpha-D-Glucose 6-phosphate <=> beta-D-Fructose 6-phosphate (R02740, EC 5.3.1.9). Catalysed by glucose-6-phosphate isomerase: F1728_12505.
- L-Serine => Ammonia + Pyruvate. L-Serine <=> Pyruvate + Ammonia (R00220, EC 4.3.1.19). Catalysed by threonine dehydratase: F1728_20270.
- Formylmethanofuran => Formate. Formylmethanofuran + H2O <=> Formate + Methanofuran (R08060, EC 1.2.7.12). Catalysed by formylmethanofuran dehydrogenase subunit A: F1728_26865; formylmethanofuran dehydrogenase subunit B: F1728_01020; formylmethanofuran dehydrogenase subunit C: F1728_04065.
- Formate => CO2. Formate + NAD+ <=> H+ + CO2 + NADH (R00519, EC 1.17.1.9). Catalysed by formate dehydrogenase iron-sulfur subunit: F1728_30885.
- Formaldehyde => 5,10-Methylenetetrahydromethanopterin. 5,6,7,8-Tetrahydromethanopterin + Formaldehyde <=> 5,10-Methylenetetrahydromethanopterin + H2O (R08058, EC 4.2.1.147). Catalysed by 5,6,7,8-tetrahydromethanopterin hydro-lyase: fae (F1728_09275), fae (F1728_20510).
- Links beta-D-Glucose and D-Glucono-1,5-lactone. beta-D-Glucose + NAD+ <=> D-Glucono-1,5-lactone + NADH + H+ (R01520, EC 1.1.1.47). Catalysed by glucose 1-dehydrogenase: F1728_16315.
- D-Glucono-1,5-lactone => D-Gluconic acid. D-Glucono-1,5-lactone + H2O <=> D-Gluconic acid (R01519, EC 3.1.1.17). Catalysed by gluconolactonase: F1728_09355, F1728_12480, F1728_12915, F1728_22610, F1728_26430.
- Links beta-D-Glucose and D-Glucono-1,5-lactone. beta-D-Glucose + NADP+ <=> D-Glucono-1,5-lactone + NADPH + H+ (R01521, EC 1.1.1.47). Catalysed by glucose 1-dehydrogenase: F1728_16315.

[Modules complete in this genome]
- Cysteine biosynthesis, serine => cysteine (M00021)
- Citrate cycle, first carbon oxidation, oxaloacetate => 2-oxoglutarate (M00010)
- Citrate cycle, second carbon oxidation, 2-oxoglutarate => oxaloacetate (M00011)
- Glycolysis, core module involving three-carbon compounds (M00002)
- Pentose phosphate pathway (Pentose phosphate cycle) (M00004)
- PRPP biosynthesis, ribose-5P => PRPP (M00005)
- Pentose phosphate pathway, oxidative phase, glucose-6P => ribulose-5P (M00006)
- Glycolysis (Embden-Meyerhof pathway), glucose => pyruvate (M00001)
- Pentose phosphate pathway, non-oxidative phase, fructose-6P => ribose-5P (M00007)
- Citrate cycle (TCA cycle, Krebs cycle) (M00009)
- Glycine cleavage system (M00621)
- Phosphate acetyltransferase-acetate kinase pathway, acetyl-CoA => acetate (M00579)
- CAM (Crassulacean acid metabolism), dark (M00168)
- Pyruvate oxidation, pyruvate => acetyl-CoA (M00307)
